Amino sugar and nucleotide sugar metabolism in Aliivibrio salmonicida
Subsystem of Aliivibrio_salmonicida_A_A25_bc69_testmultiplegenomes (TheMEMOLab/SalmonMicrobialGenomeAtlas_SMGA), a genome-scale metabolic model of Aliivibrio salmonicida. It holds 13 reactions and 19 genes.
The model file names no subsystems; reactions are grouped by the subsystem or pathway that their identifiers have in BiGG, VMH, KEGG or MetaCyc, so a group may be only a fragment of its pathway.

1. chitobiose N acetylglucosaminohydrolase (R_rxn00016), EC 3.2.1.52
   H2O + N,N'-diacetylchitobiose => 2 N-Acetyl-D-glucosamine  (cytosol)
   Genes: Aliivibrio_salmonicida_A_A25_bc69__testmultiplegenomes.RAST.CDS.2432 or Aliivibrio_salmonicida_A_A25_bc69__testmultiplegenomes.RAST.CDS.30 or Aliivibrio_salmonicida_A_A25_bc69__testmultiplegenomes.RAST.CDS.3111 or Aliivibrio_salmonicida_A_A25_bc69__testmultiplegenomes.RAST.CDS.3112 or Aliivibrio_salmonicida_A_A25_bc69__testmultiplegenomes.RAST.CDS.3525

2. ATP N acetyl D glucosamine 6 phosphotransferase (R_rxn00892), EC 2.7.1.59
   ATP + N-Acetyl-D-glucosamine => H+ + ADP + N-Acetyl-D-glucosamine 6-phosphate  (cytosol)
   Genes: Aliivibrio_salmonicida_A_A25_bc69__testmultiplegenomes.RAST.CDS.1287

3. N Acetyl D glucosamine 6 phosphate amidohydrolase (R_rxn01484), EC 3.5.1.25
   H2O + N-Acetyl-D-glucosamine 6-phosphate <=> Acetate + D-Glucosamine 6-phosphate  (cytosol)
   Genes: Aliivibrio_salmonicida_A_A25_bc69__testmultiplegenomes.RAST.CDS.659 or Aliivibrio_salmonicida_A_A25_bc69__testmultiplegenomes.RAST.CDS.818 or Aliivibrio_salmonicida_A_A25_bc69__testmultiplegenomes.RAST.CDS.660

4. D glucosamine 6 phosphate aminohydrolase ketol isomerizing (R_rxn00552), EC 3.5.99.6
   H2O + D-Glucosamine 6-phosphate => Ammonium + D-Fructose 6-phosphate  (cytosol)
   Genes: Aliivibrio_salmonicida_A_A25_bc69__testmultiplegenomes.RAST.CDS.2639

5. D Glucosamine 1 phosphate 1 6 phosphomutase (R_rxn01485), EC 5.4.2.10
   D-Glucosamine 1-phosphate <=> D-Glucosamine 6-phosphate  (cytosol)
   Genes: Aliivibrio_salmonicida_A_A25_bc69__testmultiplegenomes.RAST.CDS.480

6. N Acetyl D glucosamine 6 phosphate 2 epimerase (R_rxn01506), EC 5.1.3.9
   N-Acetyl-D-glucosamine 6-phosphate <=> N-Acetyl-D-mannosamine 6-phosphate  (cytosol)
   Genes: Aliivibrio_salmonicida_A_A25_bc69__testmultiplegenomes.RAST.CDS.661

7. N acetylmuramate 6 phosphate hydro lyase N acetyl D glucosamine 6 phosphate forming (R_rxn08044), EC 4.2.1.126
   H2O + N-acetylmuramate 6-phosphate <=> H+ + D-Lactate + N-Acetyl-D-glucosamine 6-phosphate  (cytosol)
   Genes: Aliivibrio_salmonicida_A_A25_bc69__testmultiplegenomes.RAST.CDS.1661

8. N Acetylneuraminate pyruvate lyase N acetyl D mannosamine forming (R_rxn01322), EC 2.7.1.59, 4.1.3.3, 4.2.1.66
   N-Acetylneuraminate <=> Pyruvate + N-Acetyl-D-mannosamine  (cytosol)
   Genes: Aliivibrio_salmonicida_A_A25_bc69__testmultiplegenomes.RAST.CDS.656

9. ATP N acyl D mannosamine 6 phosphotransferase (R_rxn01951), EC 2.7.1.60
   ATP + N-Acetyl-D-mannosamine => H+ + ADP + N-Acetyl-D-mannosamine 6-phosphate  (cytosol)
   Genes: Aliivibrio_salmonicida_A_A25_bc69__testmultiplegenomes.RAST.CDS.662 or Aliivibrio_salmonicida_A_A25_bc69__testmultiplegenomes.RAST.CDS.596

10. UDP N acetylmuramate NADP plus oxidoreductase (R_rxn02285), EC 1.1.1.158, 1.3.1.98
   Nicotinamide adenine dinucleotide phosphate + UDP-N-acetylmuramate <=> H+ + Nicotinamide adenine dinucleotide phosphate - reduced + UDP-N-acetyl-3-O-(1-carboxyvinyl)-D-glucosamine  (cytosol)
   Genes: Aliivibrio_salmonicida_A_A25_bc69__testmultiplegenomes.RAST.CDS.2699

11. Acetyl CoA D glucosamine 1 phosphate N acetyltransferase (R_rxn03638), EC 2.3.1.157
   Acetyl-CoA + D-Glucosamine 1-phosphate => H+ + Coenzyme A + N-Acetyl-D-glucosamine 1-phosphate  (cytosol)
   Genes: Aliivibrio_salmonicida_A_A25_bc69__testmultiplegenomes.RAST.CDS.2833 and Aliivibrio_salmonicida_A_A25_bc69__testmultiplegenomes.RAST.CDS.2833

12. UTP N acetyl alpha D glucosamine 1 phosphate uridylyltransferase (R_rxn00293), EC 2.7.7.23
   UTP + N-Acetyl-D-glucosamine 1-phosphate => Diphosphate + UDP-N-acetyl-D-glucosamine  (cytosol)
   Genes: Aliivibrio_salmonicida_A_A25_bc69__testmultiplegenomes.RAST.CDS.2833 and Aliivibrio_salmonicida_A_A25_bc69__testmultiplegenomes.RAST.CDS.2833

13. Phosphoenolpyruvate UDP N acetyl D glucosamine 1 carboxyvinyl transferase (R_rxn00461), EC 2.5.1.7
   Phosphoenolpyruvate + UDP-N-acetyl-D-glucosamine => Phosphate + UDP-N-acetyl-3-O-(1-carboxyvinyl)-D-glucosamine  (cytosol)
   Genes: Aliivibrio_salmonicida_A_A25_bc69__testmultiplegenomes.RAST.CDS.387

Genes: Aliivibrio_salmonicida_A_A25_bc69__testmultiplegenomes.RAST.CDS.2432, Aliivibrio_salmonicida_A_A25_bc69__testmultiplegenomes.RAST.CDS.30, Aliivibrio_salmonicida_A_A25_bc69__testmultiplegenomes.RAST.CDS.3111, Aliivibrio_salmonicida_A_A25_bc69__testmultiplegenomes.RAST.CDS.3112, Aliivibrio_salmonicida_A_A25_bc69__testmultiplegenomes.RAST.CDS.3525, Aliivibrio_salmonicida_A_A25_bc69__testmultiplegenomes.RAST.CDS.2833, Aliivibrio_salmonicida_A_A25_bc69__testmultiplegenomes.RAST.CDS.387, Aliivibrio_salmonicida_A_A25_bc69__testmultiplegenomes.RAST.CDS.2639, Aliivibrio_salmonicida_A_A25_bc69__testmultiplegenomes.RAST.CDS.1287, Aliivibrio_salmonicida_A_A25_bc69__testmultiplegenomes.RAST.CDS.656, Aliivibrio_salmonicida_A_A25_bc69__testmultiplegenomes.RAST.CDS.659, Aliivibrio_salmonicida_A_A25_bc69__testmultiplegenomes.RAST.CDS.818, Aliivibrio_salmonicida_A_A25_bc69__testmultiplegenomes.RAST.CDS.660, Aliivibrio_salmonicida_A_A25_bc69__testmultiplegenomes.RAST.CDS.480, Aliivibrio_salmonicida_A_A25_bc69__testmultiplegenomes.RAST.CDS.661, Aliivibrio_salmonicida_A_A25_bc69__testmultiplegenomes.RAST.CDS.662, Aliivibrio_salmonicida_A_A25_bc69__testmultiplegenomes.RAST.CDS.596, Aliivibrio_salmonicida_A_A25_bc69__testmultiplegenomes.RAST.CDS.2699, Aliivibrio_salmonicida_A_A25_bc69__testmultiplegenomes.RAST.CDS.1661